protein (wtscott31/megasphaera-mjr8396c-gem): xylitol degradation
Organism: Bifidobacterium adolescentis
3 reactions and 2 genes.

- NAD + Xylitol <=> H+ + NADH + D-Lyxulose in the cytosol. Xylitol:NAD+ 2-oxidoreductase (D-xylulose-forming) (EC 1.1.1.9), encoded by WP_003807942.1.
- ATP + D-Lyxulose => H+ + ADP + D-Xylulose5-phosphate in the cytosol. ATP:D-xylulose 5-phosphotransferase (EC 2.7.1.17), encoded by WP_003808341.1.
- NAD + Xylitol <=> H+ + NADH + L-Lyxulose in the cytosol. xylitol:NAD oxidoreductase (EC 1.1.1.9), encoded by WP_003807942.1.